One subsystem of 823.0 (lanl/friendlyNets), a genome-scale metabolic model of Parabacteroides distasonis: 13 reactions and 7 genes.
The model file names no subsystems; reactions are grouped by the subsystem or pathway that their identifiers have in BiGG, VMH, KEGG or MetaCyc, so a group may be only a fragment of its pathway.

- 2-C-methyl-D-erythritol4-phosphate + NADP ⇌ NADPH + H+ + 1-deoxy-D-xylulose5-phosphate in the cytosol. 1-Deoxy-D-xylulose-5-phosphate isomeroreductase (EC 1.1.1.267), encoded by QIX63617.1.
- CTP + 2-C-methyl-D-erythritol4-phosphate → PPi + 4--cytidine5-diphospho-2-C-methyl-D-erythritol in the cytosol. CTP: 2-C-Methyl-D-erythritol 4-phosphate cytidylyltransferase (EC 2.7.7.60), encoded by QIX64696.1.
- 4--cytidine5-diphospho-2-C-methyl-D-erythritol + ATP → ADP + H+ + 2-phospho-4--cytidine5-diphospho-2-C-methyl-D-erythritol in the cytosol. ATP:4-(Cytidine 5'-diphospho)-2-C-methyl-D-erythritol 2-phosphotransferase (EC 2.7.1.148), encoded by QIX66598.1.
- 2-phospho-4--cytidine5-diphospho-2-C-methyl-D-erythritol ⇌ 2-C-methyl-D-erythritol2-4-cyclodiphosphate + CMP in the cytosol. 2-Phospho-4-(cytidine 5'-diphospho)-2-C-methyl-D-erythritol CMP-lyase (cyclizing) (EC 4.6.1.12), encoded by QIX64565.1.
- 2 H+ + 2-C-methyl-D-erythritol2-4-cyclodiphosphate + 2 Reducedferredoxin → H2O + 1-Hydroxy-2-methyl-2-butenyl 4-diphosphate + 2 Oxidizedferredoxin in the cytosol. (E)-4-hydroxy-3-methylbut-2-en-1-yl-diphosphate:oxidized ferredoxinoxidoreductase (hydrating) (EC 1.17.7.1), no gene assigned.
- 1-Hydroxy-2-methyl-2-butenyl 4-diphosphate + NADH + H+ → H2O + NAD + DMAPP in the cytosol. 1-hydroxy-2-methyl-2-(E)-butenyl 4-diphosphate reductase (dmpp) (EC 1.17.1.2), encoded by QIX65675.1.
- Isopentenyldiphosphate ⇌ DMAPP in the cytosol. Isopentenyl-diphosphate delta3-delta2-isomerase (EC 5.3.3.2), encoded by QIX64243.1.
- Isopentenyldiphosphate + DMAPP → Geranyldiphosphate + PPi + H+ in the cytosol. Dimethylallyl-diphosphate:isopentenyl-diphosphate (EC 2.5.1.1), no gene assigned.
- Isopentenyldiphosphate + Geranyldiphosphate → PPi + H+ + Farnesyldiphosphate in the cytosol. Geranyl-diphosphate:isopentenyl-diphosphate geranyltrans-transferase (EC 2.5.1.10), no gene assigned.
- Isopentenyldiphosphate + Farnesyldiphosphate → Geranylgeranyl diphosphate + PPi + H+ in the cytosol. trans,trans-Farnesyl-diphosphate:isopentenyl-diphosphate farnesyltranstransferase (EC 2.5.1.29), encoded by QIX65671.1.
- 4 Isopentenyldiphosphate + Farnesyldiphosphate → 4 PPi + 4 H+ + all-trans-Heptaprenyl diphosphate in the cytosol. (2E,6E)-farnesyl-diphosphate:isopentenyl-diphosphate farnesyltranstransferase (adding 4 isopentenyl units) (EC 2.5.1.30), no gene assigned.
- NADPH + H+ + 1-Hydroxy-2-methyl-2-butenyl 4-diphosphate → H2O + NADP + Isopentenyldiphosphate in the cytosol. isopentenyl-diphosphate:NAD(P)+ oxidoreductase (EC 1.17.1.2), encoded by QIX65675.1.
- 7 Isopentenyldiphosphate + trans,trans,cis-Geranylgeranyl diphosphate → 7 PPi + 7 H+ + Bactoprenyl diphosphate in the cytosol. (2E,6E)-farnesyl-diphosphate:isopentenyl-diphosphate cistransferase (adding 8 isopentenyl units) (EC 2.5.1.31), no gene assigned.

Genes: QIX65671.1, QIX63617.1, QIX64243.1, QIX64565.1, QIX66598.1, QIX65675.1, QIX64696.1

Subsystem: Terpenoid backbone biosynthesis